Steroid biosynthesis in an organism or community that the file does not name
Subsystem of S20_minglc_871_04-11-2021 (andreas-wagner-uzh/community-assembly-2022), a genome-scale metabolic model of an organism or community that the file does not name. It holds 3 reactions.
The model file names no subsystems; reactions are grouped by the subsystem or pathway that their identifiers have in BiGG, VMH, KEGG or MetaCyc, so a group may be only a fragment of its pathway.

reaction | equation | compartment | EC | gene rule | PMID
R01451: Cholesterol:NAD+ delta7-oxidoreductase | NADH + H+ + Provitamin D3 → NAD + Cholesterol | cytosol | - | - | -
R01456: Cholesterol:NADP+ delta7-oxidoreductase | NADPH + H+ + Provitamin D3 → NADP + Cholesterol | cytosol | - | - | -
R02872: Presqualene diphosphate:farnesyl-diphosphate farnesyltransferase | NADPH + H+ + Presqualene diphosphate → NADP + PPi + Supraene | cytosol | - | - | -